Citrate cycle (TCA cycle) in Staphylococcus aureus subsp. aureus HO 5096 0412
Subsystem of Path2Models BMID000000142449, a genome-scale metabolic model of Staphylococcus aureus subsp. aureus HO 5096 0412. It holds 25 reactions and 26 genes.
The model assigns no subsystems; reactions are grouped by the KEGG pathway of their KEGG reaction, so a group may be only a fragment of its pathway. Arrows are two-way because the pipeline did not curate directions.

reaction | equation | compartment | EC | gene rule | PMID
oxalosuccinate carboxy-lyase (2-oxoglutarate-forming) | H(+) + oxalatosuccinate(3-) <=> CO(2) + 2-oxoglutarate | intracellular | 1.1.1.41, 1.1.1.42, 4.1.1.- | SAEMRSA15_16040 | -
2-oxoglutarate:ferredoxin oxidoreductase (decarboxylating) | 2 H(+) + CO(2) + 2 reduced ferredoxin + succinyl-CoA(5-) <=> CoA + 2 oxidized ferredoxin + 2-oxoglutarate | intracellular | 1.2.7.3 | SAEMRSA15_11240 or SAEMRSA15_11250 or SAEMRSA15_09260 or SAEMRSA15_12750 or SAEMRSA15_12760 or SAEMRSA15_14390 | -
R00621 | 2 H(+) + 2-oxoglutarate + Thiamine diphosphate <=> CO(2) + 3-Carboxy-1-hydroxypropyl-ThPP | intracellular | 1.2.4.2 | SAEMRSA15_12760 or SAEMRSA15_09260 or SAEMRSA15_11240 or SAEMRSA15_11250 or SAEMRSA15_12750 or SAEMRSA15_14390 | -
R03316 | [Dihydrolipoyllysine-residue succinyltransferase] S-succinyldihydrolipoyllysine + Thiamine diphosphate <=> 3-Carboxy-1-hydroxypropyl-ThPP + Enzyme N6-(lipoyl)lysine | intracellular | 1.2.4.2 | SAEMRSA15_12760 or SAEMRSA15_09260 or SAEMRSA15_11240 or SAEMRSA15_11250 or SAEMRSA15_12750 or SAEMRSA15_14390 | -
R03270 | H(+) + [Dihydrolipoyllysine-residue acetyltransferase] S-acetyldihydrolipoyllysine + Thiamine diphosphate <=> 2-Hydroxyethyl-ThPP + Enzyme N6-(lipoyl)lysine | intracellular | 1.2.4.1 | SAEMRSA15_09230 or SAEMRSA15_09240 or SAEMRSA15_09250 or SAEMRSA15_09260 or SAEMRSA15_14390 | -
pyruvate:thiamin diphosphate acetaldehydetransferase (decarboxylating) | H(+) + H(+) + pyruvate + Thiamine diphosphate <=> CO(2) + 2-Hydroxyethyl-ThPP | intracellular | 1.2.4.1, 2.2.1.6, 4.1.1.1 | SAEMRSA15_09230 or SAEMRSA15_09240 or SAEMRSA15_19620 or SAEMRSA15_21140 or SAEMRSA15_09250 or SAEMRSA15_09260 or SAEMRSA15_14390 | -
ATP:oxaloacetate carboxy-lyase (transphosphorylating;phosphoenolpyruvate-forming) | CO(2) + ADP + phosphoenolpyruvate <=> ATP + oxaloacetate | intracellular | 4.1.1.49 | SAEMRSA15_16990 | -
acetyl-CoA:oxaloacetate C-acetyltransferase (thioester-hydrolysing) | H2O + acetyl-CoA(4-) + oxaloacetate <=> H(+) + CoA + citrate | intracellular | 2.3.3.1, 2.3.3.3, 4.1.3.7 | SAEMRSA15_16050 | -
citrate hydro-lyase (cis-aconitate-forming) | H2O + cis-aconitate(3-) <=> citrate | intracellular | 4.2.1.3, 4.2.1.4 | SAEMRSA15_11960 | -
acetyl-CoA:oxaloacetate C-acetyltransferase [(pro-S)-carboxymethyl-forming, ADP-phosphorylating] | CoA + citrate + ATP <=> acetyl-CoA(4-) + oxaloacetate + ADP + phosphate | intracellular | 2.3.3.8, 4.1.3.6 | SAEMRSA15_16050 | -
acetyl-CoA:enzyme N6-(dihydrolipoyl)lysine S-acetyltransferase | dihydrolipoylprotein + acetyl-CoA(4-) <=> CoA + [Dihydrolipoyllysine-residue acetyltransferase] S-acetyldihydrolipoyllysine | intracellular | 2.3.1.12 | SAEMRSA15_09250 or SAEMRSA15_09230 or SAEMRSA15_09240 or SAEMRSA15_09260 or SAEMRSA15_14390 | -
pyruvate:ferredoxin 2-oxidoreductase (CoA-acetylating) | H(+) + CO(2) + reduced ferredoxin + acetyl-CoA(4-) <=> CoA + oxidized ferredoxin + pyruvate | intracellular | 1.2.7.-, 1.2.7.1 | SAEMRSA15_01840 or SAEMRSA15_09230 or SAEMRSA15_09240 or SAEMRSA15_09250 or SAEMRSA15_09260 or SAEMRSA15_14390 | -
Pyruvate:carbon-dioxide ligase (ADP-forming) | pyruvate + ATP + bicarbonate <=> H(+) + oxaloacetate + ADP + phosphate | intracellular | 6.4.1.1 | SAEMRSA15_09440 | -
GTP:oxaloacetate carboxy-lyase (adding GTP;phosphoenolpyruvate-forming) | H(+) + oxaloacetate + GTP <=> CO(2) + GDP(2-) + phosphoenolpyruvate | intracellular | 4.1.1.32 | SAEMRSA15_16990 | -
ITP:oxaloacetate carboxy-lyase (adding ITP; phosphoenolpyruvate-forming) | H(+) + CO(2) + phosphoenolpyruvate + IDP <=> ITP(3-) + oxaloacetate | intracellular | 4.1.1.32, 4.1.1.49 | SAEMRSA15_16990 | -
Succinate:CoA ligase (IDP-forming) | H(+) + phosphate + IDP + succinyl-CoA(5-) <=> CoA + succinate(2-) + ITP(3-) | intracellular | 6.2.1.4 | SAEMRSA15_10780 or SAEMRSA15_10790 | -
Succinate:CoA ligase (ADP-forming) | ADP + phosphate + succinyl-CoA(5-) <=> CoA + succinate(2-) + ATP | intracellular | 6.2.1.4, 6.2.1.5 | SAEMRSA15_10780 or SAEMRSA15_10790 | -
Succinate:CoA ligase (GDP-forming) | H(+) + CoA + succinate(2-) + GTP <=> GDP(2-) + phosphate + succinyl-CoA(5-) | intracellular | 6.2.1.4 | SAEMRSA15_10780 or SAEMRSA15_10790 | -
succinyl-CoA:enzyme N6-(dihydrolipoyl)lysine S-succinyltransferase | dihydrolipoylprotein + succinyl-CoA(5-) <=> CoA + [Dihydrolipoyllysine-residue succinyltransferase] S-succinyldihydrolipoyllysine | intracellular | 2.3.1.61 | SAEMRSA15_12750 or SAEMRSA15_09260 or SAEMRSA15_11240 or SAEMRSA15_11250 or SAEMRSA15_12760 or SAEMRSA15_14390 | -
Succinate:ubiquinone oxidoreductase | succinate(2-) + Ubiquinone <=> Ubiquinol + fumarate(2-) | intracellular | 1.3.5.1 | SAEMRSA15_09770 or SAEMRSA15_09780 or SAEMRSA15_09790 | -
(S)-malate hydro-lyase (fumarate-forming) | H2O + fumarate(2-) <=> (S)-malate | intracellular | 4.2.1.2 | SAEMRSA15_17560 | -
Isocitrate:NAD+ oxidoreductase (decarboxylating) | NAD(+) + isocitrate(3-) <=> NADH(2-) + CO(2) + 2-oxoglutarate | intracellular | 1.1.1.286, 1.1.1.41 | SAEMRSA15_16040 | -
enzyme N6-(dihydrolipoyl)lysine:NAD+ oxidoreductase | H(+) + NADH(2-) + Enzyme N6-(lipoyl)lysine <=> dihydrolipoylprotein + NAD(+) | intracellular | 1.8.1.4 | SAEMRSA15_09260 or SAEMRSA15_14390 or SAEMRSA15_11240 or SAEMRSA15_11250 or SAEMRSA15_12750 or SAEMRSA15_12760 or SAEMRSA15_14360 or SAEMRSA15_14370 or SAEMRSA15_14380 or SAEMRSA15_09230 or SAEMRSA15_09240 or SAEMRSA15_09250 | -
Isocitrate:NADP+ oxidoreductase | H(+) + oxalatosuccinate(3-) + NADPH <=> NADP(+) + isocitrate(3-) | intracellular | 1.1.1.42 | SAEMRSA15_16040 | -
isocitrate hydro-lyase (cis-aconitate-forming) | H2O + cis-aconitate(3-) <=> isocitrate(3-) | intracellular | 4.2.1.3 | SAEMRSA15_11960 | -